One subsystem of Stanieria-Cyanosphaera (paromita98/RECONSTRUCTION-OF-GENOME-SCALE-METABOLIC-MODEL), a genome-scale metabolic model of Stanieria cyanosphaera: 3 reactions and 2 genes.

1. 3-oxoadipate:NAD+ oxidoreductase, EC 1.3.1.32
   H+ + NADH + Maleylacetate → NAD + 3-Oxoadipate  (cytosol)
   Genes: NC_019748_1_2866264_2867790 or NC_019748_1_561529_562899

2. 3-oxoadipate:NADP+ oxidoreductase, EC 1.3.1.32
   H+ + NADPH + Maleylacetate → NADP + 3-Oxoadipate  (cytosol)
   Genes: NC_019748_1_2866264_2867790 or NC_019748_1_561529_562899

3. maleylacetate reductase, EC 1.3.1.32
   H+ + NADH + 5-Methylmaleylacetate → NAD + 2-Methyl-3-oxoadipate  (cytosol)
   Genes: NC_019748_1_2866264_2867790 or NC_019748_1_561529_562899

Subsystem: 2,4,5-trichlorophenoxyacetate degradation